1806053.29 (emmamglass/PATHGENN): Phenylalanine metabolism
Organism: Corynebacterium diphtheriae bv. mitis
7 reactions and 16 genes.
The model file names no subsystems; reactions are grouped by the subsystem or pathway that their identifiers have in BiGG, VMH, KEGG or MetaCyc, so a group may be only a fragment of its pathway.
Gene identifiers with a prefix, such as lagg:B0E33_10030, appear to be sequence matches in KEGG and can belong to other species.

1. 2-phenylacetamide amidohydrolase (rxn32389_c), EC 3.5.1.4
   2-Phenylacetamide + H2O + H+ <-> NH3 + PACT  (cytosol)
   Genes: lagg:B0E33_10030 or vei:Veis_0353 or cmd:B841_12100

2. Phenylacetate-Coa Ligase (rxn30045_c), EC 6.2.1.30
   PACT + ATP + CoA -> Phenylacetyl-CoA + PPi + AMP + 2 H+  (cytosol)
   Genes: dalk:DSCA_28400 or dwd:DSCW_47150 or dba:Dbac_1405

3. Phenylacetyl-Coa:Oxygen Oxidoreductase (1,2-Epoxidizing) (rxn16679_c), EC 1.14.13.149
   NADPH + O2 + H+ + Phenylacetyl-CoA -> 2-(1,2-Epoxy-1,2-dihydrophenyl)acetyl-CoA + H2O + NADP  (cytosol)
   Genes: pset:THL1_3198

4. N-Benzoylglycine amidohydrolase (rxn01037_c), EC 3.5.1.32
   Hippurate + H2O <-> Glycine + Benzoate  (cytosol)
   Genes: sply:Q5A_016940

5. Phenylalanine Transaminase (rxn38254_c), EC 2.6.1.1, 2.6.1.5, 2.6.1.57
   Phenylpyruvate + L-Glutamate <-> L-Phenylalanine + 2-Oxoglutarate  (cytosol)
   Genes: cdd:CDCE8392_0135 or cdi:DIP1565 or cdp:CD241_0696 or cdi:DIP1681

6. 2,3-Dehydroadipyl-Coa Hydratase (rxn37816_c), EC 4.2.1.17
   (3S)-3-Hydroxyadipyl-CoA <-> 5-Carboxy-2-pentenoyl-CoA + H2O  (cytosol)
   Genes: dex:HWD60_13890 or cdz:CD31A_0823 or cdp:CD241_0797

7. Caffeoyl-CoA O-methyltransferase (rxn33688_c), EC 2.1.1.104
   Caffeoyl-CoA + S-Adenosyl-L-methionine <-> Feruloyl-CoA + S-Adenosyl-homocysteine + H+  (cytosol)
   Genes: mhd:Marky_1547